One subsystem of F_prausnitzii_A2165 (cumbof/muODE), a genome-scale metabolic model of an organism or community that the file does not name: 51 reactions and 2 genes.

reaction | equation | compartment | EC | gene rule | PMID
Succinyl-CoA:acetyl-CoA C-acyltransferase | CoA + 3-Oxoadipyl-CoA -> Acetyl-CoA + Succinyl-CoA | cytosol | 2.3.1.16, 2.3.1.9 | CP022479_1_355 | -
acetyl-CoA:propanoyl-CoA 2-C-acetyltransferase | Acetyl-CoA + Propionyl-CoA <-> CoA + 2-Methylacetoacetyl-CoA | cytosol | 2.3.1.16, 2.3.1.9 | CP022479_1_355 | -
butanoyl-CoA:acetyl-CoA C-butanoyltransferase | Acetyl-CoA + Butyryl-CoA <-> CoA + 3-Oxohexanoyl-CoA | cytosol | 2.3.1.16, 2.3.1.9 | CP022479_1_355 | -
(S)-Hydroxyhexanoyl-CoA:NAD+ oxidoreductase | NAD + (S)-Hydroxyhexanoyl-CoA <-> H+ + NADH + 3-Oxohexanoyl-CoA | cytosol | 1.1.1.35 | CP022479_1_353 | -
Octanoyl-CoA:acetyl-CoA C-acyltransferase | Acetyl-CoA + Octanoyl-CoA <-> CoA + 3-Oxodecanoyl-CoA | cytosol | 2.3.1.16, 2.3.1.9 | CP022479_1_355 | -
(S)-Hydroxydecanoyl-CoA:NAD+ oxidoreductase | NAD + (S)-Hydroxydecanoyl-CoA <-> H+ + NADH + 3-Oxodecanoyl-CoA | cytosol | 1.1.1.35 | CP022479_1_353 | -
myristoyl-CoA:acetylCoA C-myristoyltransferase | Acetyl-CoA + Myristoyl-CoA <-> CoA + 3-Oxopalmitoyl-CoA | cytosol | 2.3.1.16, 2.3.1.9 | CP022479_1_355 | -
(S)-3-Hydroxyhexadecanoyl-CoA:NAD+ oxidoreductase | NAD + (S)-3-Hydroxyhexadecanoyl-CoA <-> H+ + NADH + 3-Oxopalmitoyl-CoA | cytosol | 1.1.1.35 | CP022479_1_353 | -
Decanoyl-CoA:acetyl-CoA C-acyltransferase | Acetyl-CoA + Decanoyl-CoA <-> CoA + 3-Oxododecanoyl-CoA | cytosol | 2.3.1.16, 2.3.1.9 | CP022479_1_355 | -
(S)-3-Hydroxydodecanoyl-CoA:NAD+ oxidoreductase | NAD + (S)-3-Hydroxydodecanoyl-CoA <-> H+ + NADH + 3-Oxododecanoyl-CoA | cytosol | 1.1.1.35 | CP022479_1_353 | -
Hexanoyl-CoA:acetyl-CoA C-acyltransferase | Acetyl-CoA + Hexanoyl-CoA <-> CoA + 3-Oxooctanoyl-CoA | cytosol | 2.3.1.16, 2.3.1.9 | CP022479_1_355 | -
(S)-Hydroxyoctanoyl-CoA:NAD+ oxidoreductase | NAD + (S)-Hydroxyoctanoyl-CoA <-> H+ + NADH + 3-Oxooctanoyl-CoA | cytosol | 1.1.1.35 | CP022479_1_353 | -
rxn03796 | CoA + Benzoyl acetyl-CoA <-> H+ + Acetyl-CoA + Benzoyl-CoA | cytosol | 2.3.1.16, 2.3.1.9 | CP022479_1_355 | -
Acyl-CoA:acetyl-CoA C-acyltransferase | Acetyl-CoA + Acyl-CoA <-> CoA + 3-Oxoacyl-CoA | cytosol | 2.3.1.16, 2.3.1.9 | CP022479_1_355 | -
(3S)-3-Hydroxyacyl-CoA:NAD+ oxidoreductase | NAD + (S)-3-Hydroxyacyl-CoA <-> H+ + NADH + 3-Oxoacyl-CoA | cytosol | 1.1.1.35 | CP022479_1_353 | -
Lauroyl-CoA:acetyl-CoA C-acyltransferase | Acetyl-CoA + Lauroyl-CoA <-> CoA + 3-Oxotetradecanoyl-CoA | cytosol | 2.3.1.16, 2.3.1.9 | CP022479_1_355 | -
(S)-3-Hydroxytetradecanoyl-CoA:NAD+ oxidoreductase | H+ + NADH + 3-Oxotetradecanoyl-CoA -> NAD + (S)-3-Hydroxytetradecanoyl-CoA | cytosol | 1.1.1.35 | CP022479_1_353 | -
(S)-3-Hydroxytetradecanoyl-CoA hydro-lyase | (S)-3-Hydroxytetradecanoyl-CoA <-> H2O + (2E)-Tetradecenoyl-CoA | cytosol | 4.2.1.74 | - | -
rxn07681 | Acetyl-CoA + OPC6-CoA <-> CoA + 3-Oxo-OPC8-CoA | cytosol | 2.3.1.16, 2.3.1.9 | CP022479_1_355 | -
rxn07680 | NAD + 3-Hydroxy-OPC8-CoA <-> H+ + NADH + 3-Oxo-OPC8-CoA | cytosol | 1.1.1.35 | CP022479_1_353 | -
rxn07685 | Acetyl-CoA + OPC4-CoA <-> CoA + 3-Oxo-OPC6-CoA | cytosol | 2.3.1.16, 2.3.1.9 | CP022479_1_355 | -
rxn07684 | NAD + 3-Hydroxy-OPC6-CoA <-> H+ + NADH + 3-Oxo-OPC6-CoA | cytosol | 1.1.1.35 | CP022479_1_353 | -
rxn07689 | Acetyl-CoA + (+)-7-Isojasmonic acid CoA <-> CoA + 3-Oxo-OPC4-CoA | cytosol | 2.3.1.16, 2.3.1.9 | CP022479_1_355 | -
rxn07688 | NAD + 3-Hydroxy-OPC4-CoA <-> H+ + NADH + 3-Oxo-OPC4-CoA | cytosol | 1.1.1.35 | CP022479_1_353 | -
rxn07727 | Acetyl-CoA + (4Z,7Z,10Z,13Z,16Z,19Z)-Docosahexaenoyl-CoA <-> CoA + (6Z,9Z,12Z,15Z,18Z,21Z)-3-Oxotetracosahexa-6,9,12,15,18,21-enoyl-CoA | cytosol | 2.3.1.16, 2.3.1.9 | CP022479_1_355 | -
rxn07743 | Acetyl-CoA + (4Z,7Z,10Z,13Z,16Z)-Docosapentaenoyl-CoA <-> CoA + (6Z,9Z,12Z,15Z,18Z)-3-Oxotetracosapenta-6,9,12,15,18-enoyl-CoA | cytosol | 2.3.1.16, 2.3.1.9 | CP022479_1_355 | -
7-methyl-3-oxo-6-octenoyl-CoA:acetyl-CoA C-acyltransferase | CoA + 7-Methyl-3-oxo-6-octenoyl-CoA <-> Acetyl-CoA + 5-Methylhex-4-enoyl-CoA | cytosol | 2.3.1.16, 2.3.1.9 | CP022479_1_355 | -
3-methylcrotonyl-CoA:acetyl-CoA C-acyltransferase | CoA + 5-Methyl-3-oxo-4-hexenoyl-CoA <-> H+ + Acetyl-CoA + Dimethylacryloyl-CoA | cytosol | 2.3.1.16, 2.3.1.9 | CP022479_1_355 | -
(S)-3-Hydroxybutanoyl-CoA:NAD+ oxidoreductase | NAD + (S)-3-Hydroxybutyryl-CoA <-> H+ + NADH + Acetoacetyl-CoA | cytosol | 1.1.1.35 | CP022479_1_353 | -
3-Hydroxypropionyl-CoA hydro-lyase | 3-Hydroxypropanoyl-CoA <-> H2O + Acrylyl-CoA | cytosol | 4.2.1.116 | - | -
(S)-3-Hydroxydodecanoyl-CoA hydro-lyase | (S)-3-Hydroxydodecanoyl-CoA <-> H2O + (2E)-Dodecenoyl-CoA | cytosol | 4.2.1.74 | - | -
(2S,3S)-3-Hydroxy-2-methylbutanoyl-CoA hydro-liase | 2-methyl-3-hydroxy-butyryl-CoA <-> H2O + Tiglyl-CoA | cytosol | 4.2.1.150 | - | -
(S)-3-Hydroxyisobutyryl-CoA hydro-lyase | H2O + Methacrylyl-CoA <-> (S)-3-Hydroxyisobutyryl-CoA | cytosol | 4.2.1.150 | - | -
(S)-3-Hydroxyhexadecanoyl-CoA hydro-lyase | (S)-3-Hydroxyhexadecanoyl-CoA <-> H2O + (2E)-Hexadecenoyl-CoA | cytosol | 4.2.1.74 | - | -
(S)-Hydroxydecanoyl-CoA hydro-lyase | (S)-Hydroxydecanoyl-CoA <-> H2O + (2E)-Decenoyl-CoA | cytosol | 4.2.1.74 | - | -
(S)-Hydroxyoctanoyl-CoA hydro-lyase | (S)-Hydroxyoctanoyl-CoA <-> H2O + (2E)-Octenoyl-CoA | cytosol | 4.2.1.74 | - | -
(S)-Hydroxyhexanoyl-CoA hydro-lyase | (S)-Hydroxyhexanoyl-CoA <-> H2O + (2E)-Hexenoyl-CoA | cytosol | 4.2.1.74 | - | -
3alpha,7alpha,24-trihydroxy-5beta-cholestanoyl-CoA:NAD+ oxidoreductase | NAD + 3alpha,7alpha,24-Trihydroxy-5beta-cholestanoyl-CoA <-> H+ + NADH + 3alpha,7alpha-Dihydroxy-5beta-24-oxocholestanoyl-CoA | cytosol | 1.1.1.35 | CP022479_1_353 | -
acetyl-CoA C-acyltransferase, putative / 3-ketoacyl-CoA thiolase, putative | CoA + 3alpha,7alpha-Dihydroxy-5beta-24-oxocholestanoyl-CoA -> Propionyl-CoA + Chenodeoxyglycocholoyl-CoA | cytosol | 2.3.1.16, 2.3.1.9 | CP022479_1_355 | -
3alpha,7alpha,12alpha,24-tetrahydroxy-5beta-cholestanoyl-CoA:NAD+ oxidoreductase | NAD + 3alpha,7alpha,12alpha,24-Tetrahydroxy-5beta-cholestanoyl-CoA <-> H+ + NADH + 3alpha,7alpha,12alpha-Trihydroxy-5beta-24-oxocholestanoyl-CoA | cytosol | 1.1.1.35 | CP022479_1_353 | -
3alpha,7alpha,12alpha,24-tetrahydroxy-5beta-cholestanoyl-CoA:NAD+ oxidoreductase | NAD + (24R,25R)-3alpha,7alpha,12alpha,24-Tetrahydroxy-5beta-cholestan-26- oyl-CoA <-> H+ + NADH + 3alpha,7alpha,12alpha-Trihydroxy-5beta-24-oxocholestanoyl-CoA | cytosol | 1.1.1.35 | CP022479_1_353 | -
(3S)-3-Hydroxyacyl-CoA:NAD+ oxidoreductase | NAD + (Hydroxymethylphenyl)succinyl-CoA <-> H+ + NADH + Benzoylsuccinyl-CoA | cytosol | 1.1.1.35 | CP022479_1_353 | -
(S)-3-hydroxyacyl-CoA:NAD+ oxidoreductase | H+ + NADH + 3-Oxoadipyl-CoA -> NAD + (3S)-3-Hydroxyadipyl-CoA | cytosol | 1.1.1.35 | CP022479_1_353 | -
(3S)-3-Hydroxyacyl-CoA hydro-lyase | (S)-3-Hydroxyacyl-CoA <-> H2O + trans-2-Enoyl-CoA | cytosol | 4.2.1.74 | - | -
rxn07679 | 3-Hydroxy-OPC8-CoA <-> H2O + trans-2-Enoyl-OPC8-CoA | cytosol | 4.2.1.74 | - | -
rxn07683 | 3-Hydroxy-OPC6-CoA <-> H2O + trans-2-Enoyl-OPC6-CoA | cytosol | 4.2.1.74 | - | -
rxn07687 | 3-Hydroxy-OPC4-CoA <-> H2O + trans-2-Enoyl-OPC4-CoA | cytosol | 4.2.1.74 | - | -
3-hydroxy-5-methylhex-4-enoyl-CoA:NAD+ oxidoreductase | NAD + 3-Hydroxy-5-methylhex-4-enoyl-CoA <-> H+ + NADH + 5-Methyl-3-oxo-4-hexenoyl-CoA | cytosol | 1.1.1.35 | CP022479_1_353 | -
3-hydroxyacyl-CoA dehydrogenase (3-oxooctadecanoyl-CoA) | NAD + (S)-3-Hydroxyoctadecanoyl-CoA -> H+ + NADH + 3-Oxostearoyl-CoA | cytosol | 1.1.1.35 | CP022479_1_353 | -
3-ketoacyl-CoA thiolase | CoA + 3-Oxostearoyl-CoA -> H+ + Acetyl-CoA + Palmitoyl-CoA | cytosol | 2.3.1.16, 2.3.1.9 | CP022479_1_355 | -
3-Hydroxy-2-methylpropanoate:NAD+ oxidoreductase | NAD + (2R)-3-hydroxy-2-methylpropanoate <-> H+ + NADH + (2S)-2-methyl-3-oxopropanoate | cytosol | 1.1.1.35 | CP022479_1_353 | -

Subsystem: benzoyl-CoA biosynthesis